NAD salvage pathway II (PNC IV cycle) in an organism or community that the file does not name
Subsystem of GCA_000742135.1 (dienerlab/2026_strain_course), a genome-scale metabolic model of an organism or community that the file does not name. It holds 6 reactions and 8 genes.

1. NAD+ phosphohydrolase, EC 3.6.1.22
   H2O + NAD => 2 H+ + AMP + Nicotinamide ribonucleotide  (cytosol)
   Genes: KN046818_1_2911 or KN046818_1_3942 or KN046818_1_4483 or KN046818_1_4838

2. ATP:nicotinamide-nucleotide adenylyltransferase, EC 2.7.7.1
   ATP + Nicotinamide ribonucleotide <=> PPi + NAD  (cytosol)
   Genes: KN046818_1_1160 or KN046818_1_446

3. Nicotinamide-D-ribonucleotide amidohydrolase, EC 3.5.1.42
   H2O + Nicotinamide ribonucleotide => NH3 + Nicotinate ribonucleotide  (cytosol)
   Genes: KN046818_1_3554

4. ATP:nicotinamide-nucleotide adenylyltransferase, EC 2.7.7.1
   ATP + Nicotinate ribonucleotide <=> PPi + Deamido-NAD  (cytosol)
   Genes: KN046818_1_1160 or KN046818_1_446

5. deamido-NAD+:ammonia ligase (AMP-forming), EC 6.3.1.5
   NH3 + ATP + Deamido-NAD => PPi + 2 H+ + AMP + NAD  (cytosol)
   Genes: KN046818_1_1749

6. Deamino-NAD+ nucleotidohydrolase, EC 3.6.1.22
   H2O + Deamido-NAD => 2 H+ + AMP + Nicotinate ribonucleotide  (cytosol)
   Genes: KN046818_1_2911 or KN046818_1_3942 or KN046818_1_4483 or KN046818_1_4838

Genes: KN046818_1_2911, KN046818_1_3942, KN046818_1_4483, KN046818_1_4838, KN046818_1_1160, KN046818_1_446, KN046818_1_1749, KN046818_1_3554